Vitamin B6 metabolism in Propionibacterium freudenreichii subsp. shermanii (strain ATCC 9614 / CIP 103027 / CIRM-BIA1)
Subsystem of Path2Models BMID000000141126, a genome-scale metabolic model of Propionibacterium freudenreichii subsp. shermanii (strain ATCC 9614 / CIP 103027 / CIRM-BIA1). It holds 10 reactions and 7 genes.
The model assigns no subsystems; reactions are grouped by the KEGG pathway of their KEGG reaction, so a group may be only a fragment of its pathway. Arrows are two-way because the pipeline did not curate directions.

- H(+) + pyridoxamine 5'-phosphate(1-) + ADP <-> ATP + pyridoxaminium(1+) in the intracellular. ATP:pyridoxal 5'-phosphotransferase (EC 2.7.1.35), encoded by PFREUD_08080 or PFREUD_10910.
- H2O + pyridoxamine 5'-phosphate(1-) <-> pyridoxaminium(1+) + phosphate in the intracellular. pyridoxamine-5'-phosphate phosphohydrolase (EC 3.1.3.74), encoded by PFREUD_08080 or PFREUD_10910.
- H(+) + pyridoxine 5'-phosphate(2-) + ADP <-> ATP + pyridoxine in the intracellular. ATP:pyridoxine 5'-phosphotransferase (EC 2.7.1.-, 2.7.1.35), encoded by PFREUD_08080 or PFREUD_10910.
- H2O + pyridoxine 5'-phosphate(2-) <-> pyridoxine + phosphate in the intracellular. pyridoxine-5'-phosphate phosphohydrolase (EC 3.1.3.74), encoded by PFREUD_08080 or PFREUD_10910.
- 2 H(+) + NADH(2-) + (2S)-2-amino-3-oxo-4-(phosphonatooxy)butanoate <-> 4-(phosphonooxy)-L-threonine + NAD(+) in the intracellular. NAD-dependent threonine 4-phosphate dehydrogenase (EC 1.1.1.262), encoded by PFREUD_22860.
- H2O + 4-(phosphonooxy)-L-threonine <-> 4-hydroxy-L-threonine + phosphate in the intracellular. O-Phospho-4-hydroxy-L-threonine phospho-lyase (adding water) (EC 4.2.3.1), encoded by PFREUD_08280.
- 2-oxoglutarate + 4-(phosphonooxy)-L-threonine <-> (R)-3-hydroxy-2-oxo-4-(phosphonatoooxy)butanoate + L-glutamate in the intracellular. O-Phospho-4-hydroxy-L-threonine:2-oxoglutarate aminotransferase (EC 2.6.1.52), encoded by PFREUD_18160.
- H(+) + pyridoxal 5'-phosphate + 3 H2O + L-glutamate + phosphate <-> D-ribulose 5-phosphate(2-) + L-glutamine zwitterion + D-glyceraldehyde 3-phosphate in the intracellular. Pyridoxal 5-phosphate synthase (EC 4.3.3.6), encoded by PFREUD_15030 or PFREUD_15040.
- H(+) + pyridoxal 5'-phosphate + ADP <-> ATP + pyridoxal in the intracellular. ATP:pyridoxal 5'-phosphotransferase (EC 2.7.1.35), encoded by PFREUD_08080 or PFREUD_10910.
- pyridoxal + phosphate <-> pyridoxal 5'-phosphate + H2O in the intracellular. pyridoxal-5'-phosphate phosphohydrolase (EC 3.1.3.74), encoded by PFREUD_08080 or PFREUD_10910.

Genes: PFREUD_15030, PFREUD_15040, PFREUD_08080, PFREUD_10910, PFREUD_08280, PFREUD_22860, PFREUD_18160